BiGGr 2605619_8: Cysteine Metabolism
Organism: Escherichia coli O16:H48 (genome 2605619.8)
12 reactions and 20 genes.
The model file names no subsystems; reactions are grouped by the subsystem or pathway that their identifiers have in BiGG, VMH, KEGG or MetaCyc, so a group may be only a fragment of its pathway.

reaction | equation | compartment | EC | gene rule | PMID
Sulfate adenyltransferase | ATP(4-) + GTP(4-) + water + sulfate => 5'-adenylyl sulfate(2-) + GDP(3-) + hydrogenphosphate + diphosphate(3-) | cytosol | 2.7.7.4 | IJAIGKOA_00959 and IJAIGKOA_00960 | -
adenylyl-sulfate kinase | 5'-adenylyl sulfate(2-) + ATP(4-) => ADP(3-) + hydron + 3'-phosphonato-5'-adenylyl sulfate(4-) | cytosol | 2.7.1.25 | IJAIGKOA_00961 | -
sulfite reductase (NADPH2) | 5 hydron + 3 NADPH(4-) + sulfite => 3 water + hydrogen sulfide + 3 NADP(3-) | cytosol | 1.8.1.2 | IJAIGKOA_00947 and IJAIGKOA_00948 | -
cysteine synthase | O-acetyl-L-serine + hydrogen sulfide => acetate + L-cysteine zwitterion + hydron | cytosol | 2.5.1.47, 2.5.1.65 | IJAIGKOA_01280 or IJAIGKOA_01287 | -
Cysteine Desulfhydrase | L-cysteine zwitterion + water => hydrogen sulfide + ammonium + pyruvate | cytosol | 4.4.1.1, 4.4.1.28, 4.4.1.8 | IJAIGKOA_00707 or IJAIGKOA_04463 | -
cysteine transaminase irreversible | 2-oxoglutarate(2-) + L-cysteine zwitterion => L-glutamate(1-) + 3-mercaptopyruvate | cytosol | 2.6.1.1, 2.6.1.3 | IJAIGKOA_02793 | -
3-mercaptopyruvate sulfurtransferase | hydrogen cyanide + 3-mercaptopyruvate => hydron + pyruvate + thiocyanate | cytosol | 2.8.1.2 | IJAIGKOA_01186 | -
L-cysteine sulfinic acid desulfurase | 3-sulfinato-L-alaninate(2-) + 2 hydron => L-alanine + sulfur dioxide | cytosol | 4.1.1.12, 4.4.1.1 | IJAIGKOA_00901 or IJAIGKOA_02031 | -
serine O-acetyltransferase | acetyl-CoA(4-) + L-serine <=> O-acetyl-L-serine + coenzyme A(4-) | cytosol | 2.3.1.30 | IJAIGKOA_00099 | -
3',5'-bisphosphate nucleotidase | water + adenosine 3',5'-bismonophosphate(4-) => adenosine 5'-monophosphate(2-) + hydrogenphosphate | cytosol | 3.1.3.7, 3.1.3.97 | IJAIGKOA_03949 | -
alanyl aminopeptidase (cys-gly) | L-cysteinylglycine zwitterion + water => L-cysteine zwitterion + glycine | cytosol | 3.4.11.1, 3.4.11.2, 3.4.11.23 | IJAIGKOA_02789 or IJAIGKOA_03908 or IJAIGKOA_01184 or IJAIGKOA_03520 | -
D-cysteine desulfhydrase | D-cysteine zwitterion + water => hydrogen sulfide + ammonium + pyruvate | cytosol | 4.4.1.15 | IJAIGKOA_01789 | -